Organism: Escherichia coli
Category: Metabolite Pathway / Metabolic

Description
Phospholipids are membrane components in E. coli. The major phospholipids of E. coli are phosphatidylethanolamine, phosphatidylglycerol, and cardiolipin. All phospholipids contain sn-glycerol-3-phosphate esterified with fatty acids at the sn-1 and sn-2 positions. The reaction starts from a glycerone phosphate (dihydroxyacetone phosphate) produced in glycolysis. The glycerone phosphate is transformed into an sn-glycerol 3-phosphate (glycerol 3 phosphate) by NADPH-driven glycerol-3-phosphate dehydrogenase. sn-Glycerol 3-phosphate is transformed to a 1-acyl-sn-glycerol 3-phosphate (lysophosphatidic acid). This can be achieved by an sn-glycerol-3-phosphate acyltransferase that interacts either with a long-chain acyl-CoA or with an acyl-[acp]. The 1-acyl-sn-glycerol 3-phosphate is transformed into a 1,2-diacyl-sn-glycerol 3-phosphate (phosphatidic acid) through a 1-acylglycerol-3-phosphate O-acyltransferase. This compound is then converted into a CPD-diacylglycerol through a CTP phosphatidate cytididyltransferase. CPD-diacylglycerol can be transformed either into an L-1-phosphatidylserine or an L-1-phosphatidylglycerol-phosphate through a phosphatidylserine synthase or a phosphatidylglycerophosphate synthase, respectively. The L-1-phosphatidylserine transforms into L-1-phosphatidylethanolamine through a phosphatidylserine decarboxylase. On the other hand, L-1-phosphatidylglycerol-phosphate gets transformed into an L-1-phosphatidyl-glycerol through a phosphatidylglycerophosphatase. These 2 products combine to produce a cardiolipin and an ethanolamine. The L-1 phosphatidyl-glycerol can also interact with cardiolipin synthase resulting in a glycerol and a cardiolipin.

Proteins
1-acyl-sn-glycerol-3-phosphate acyltransferase (plsC, P26647); Glycerol-3-phosphate dehydrogenase [NAD(P)+] (gpsA, P0A6S7); Phosphatidylglycerophosphatase A (pgpA, P18200); CDP-diacylglycerol--serine O-phosphatidyltransferase (pssA, P23830); Acyl carrier protein (acpP, P0A6A8); Glycerol-3-phosphate acyltransferase (plsB, P0A7A7); CDP-diacylglycerol--glycerol-3-phosphate 3-phosphatidyltransferase (pgsA, P0ABF8); cardiolipin synthase c (clsC, P75919); Phosphatidate cytidylyltransferase (cdsA, P0ABG1); Phosphatidylserine decarboxylase proenzyme (psd, P0A8K1); Phosphatidylglycerophosphatase B (pgpB, P0A924)

Metabolites
CDP-DG(19:1(9Z)/18:1(9Z)); CL(16:0/17:0cycw7c/16:0/17:0cycw7c); Carbon dioxide; Coenzyme A; Cytidine monophosphate; Cytidine triphosphate; DG(19:1(9Z)/18:1(9Z)/0:0); Dihydroxyacetone phosphate; Ethanolamine; Glycerol 3-phosphate; Hydrogen Ion; L-Serine; LPA(18:1(9Z)/0:0); NADP; NADPH; Octadecenoyl-CoA (N-C18:1CoA); PE(17:0cycw7c/17:0cycw7c); PG(16:0/16:0); PGP(16:0/16:0); PGP(18:1(9Z)/18:1(9Z)); PS(17:0/17:0); PS(19:iso/18:1(9Z)); Phosphate; Pyrophosphate; Stearoyl-CoA; Water

Reactions and transport
1. Dihydroxyacetone phosphate + Hydrogen Ion + NADPH => NADP + Glycerol 3-phosphate; catalysed by glycerol-3-phosphate dehydrogenase (aerobic) (gpsA); EC 1.1.1.94
2. Acyl carrier protein (acpP) + Glycerol 3-phosphate => Acyl carrier protein (acpP) + LPA(18:1(9Z)/0:0); catalysed by Glycerol-3-phosphate acyltransferase (plsB)
3. LPA(18:1(9Z)/0:0) + Stearoyl-CoA => Coenzyme A + DG(19:1(9Z)/18:1(9Z)/0:0); catalysed by 1-acyl-sn-glycerol-3-phosphate acyltransferase (plsC)
4. Cytidine triphosphate + Hydrogen Ion + DG(19:1(9Z)/18:1(9Z)/0:0) => CDP-DG(19:1(9Z)/18:1(9Z)) + Pyrophosphate; catalysed by Phosphatidate cytidylyltransferase (cdsA)
5. CDP-DG(19:1(9Z)/18:1(9Z)) + Glycerol 3-phosphate => Cytidine monophosphate + Hydrogen Ion + PGP(18:1(9Z)/18:1(9Z)); catalysed by CDP-diacylglycerol--glycerol-3-phosphate 3-phosphatidyltransferase (pgsA)
6. CDP-DG(19:1(9Z)/18:1(9Z)) + L-Serine => Cytidine monophosphate + Hydrogen Ion + PS(19:iso/18:1(9Z)); catalysed by CDP-diacylglycerol--serine O-phosphatidyltransferase (pssA)
7. Acyl carrier protein (acpP) + LPA(18:1(9Z)/0:0) => Acyl carrier protein (acpP) + DG(19:1(9Z)/18:1(9Z)/0:0); catalysed by 1-acyl-sn-glycerol-3-phosphate acyltransferase (plsC)
8. Octadecenoyl-CoA (N-C18:1CoA) + Glycerol 3-phosphate => Coenzyme A + LPA(18:1(9Z)/0:0); catalysed by Glycerol-3-phosphate acyltransferase (plsB)
9. Hydrogen Ion + PS(17:0/17:0) => PE(17:0cycw7c/17:0cycw7c) + Carbon dioxide; catalysed by Phosphatidylserine decarboxylase proenzyme (psd)
10. Water + PGP(16:0/16:0) => PG(16:0/16:0) + Phosphate; catalysed by phosphatidylglycerophosphatase (pgpB, pgpA)
11. PG(16:0/16:0) + PE(17:0cycw7c/17:0cycw7c) => Ethanolamine + CL(16:0/17:0cycw7c/16:0/17:0cycw7c); catalysed by cardiolipin synthase c (clsC)

Linked pathways
glycolysis and pyruvate dehydrogenase (SMP00807)

References
PMID 26443744, PMID 8041620, PMID 9278503, PMID 16738553, PMID 10074094, PMID 6251087, PMID 6997313, PMID 1557036, PMID 2995358, PMID 2002065, PMID 9205837, PMID 3042771, PMID 7610040, PMID 3003065, PMID 8195097, PMID 9097040, PMID 2846511, PMID 8940025

Pathway: Phospholipid Biosynthesis CL(16:0/17:0cycw7/16:0/17:0cycw7) (SMP0001359, PW001343)